One subsystem of UWOPS05-227.2 (cdanielmachado/yeast_36_strains), a genome-scale metabolic model of Saccharomyces cerevisiae S288C: 7 reactions and 16 genes.
The model file names no subsystems; reactions are grouped by the subsystem or pathway that their identifiers have in BiGG, VMH, KEGG or MetaCyc, so a group may be only a fragment of its pathway.

- CTP + Dolichol -> CDP + Dolichol phosphate + H+ in the cytosol. Dolichol kinase (EC 2.7.1.108), encoded by SEC59 [YMR013C].
- Dolichol phosphate [cytosol] + GDP-D-mannose [cytosol] -> Dolichyl phosphate D mannose [endoplasmic reticulum] + GDP [cytosol]. Dolichyl phosphate D mannosyltransferase, encoded by DPM1 [YPR183W].
- Dolichyl phosphate D mannose -> Dolichol phosphate + H+ + Mannan in the endoplasmic reticulum. Dolichyl phosphate mannose  protein mannosyltransferase  endoplasmic reticular, encoded by PMT5 [YDL093W] or PMT3 [YOR321W] or (PMT1 [YDL095W] and PMT2 [YAL023C]) or PMT4 [YJR143C] or PMT6 [YGR199W].
- GDP-D-mannose + Beta D Mannosyldiacetylchitobiosyldiphosphodolichol -> GDP + H+ + Alpha D mannosyl beta D mannosyl diacylchitobiosyldiphosphodolichol in the golgi apparatus. Glycolipid 1 3 alpha D mannosyltransferase  Golgi apparatus (EC 2.4.1.132), no gene assigned.
- GDP-D-mannose + Alpha D mannosyl beta D mannosyl diacylchitobiosyldiphosphodolichol -> GDP + H+ + alpha D mannosyl 2 beta D mannosyl diacetylchitobiosyldiphosphodolichol in the golgi apparatus. Glycolipid 1 6 alpha D mannosyltransferase  Golgi apparatus, no gene assigned.
- GDP-D-mannose + alpha D mannosyl 2 beta D mannosyl diacetylchitobiosyldiphosphodolichol -> GDP + H+ + alpha D mannosyl 3 beta D mannosyl diacetylchitodiphosphodolichol in the golgi apparatus. Glycolipid 1 2 alpha D mannosyltransferase  Golgi apparatus (EC 2.4.1.131), encoded by KTR6 [YPL053C] or KTR4 [YBR199W] or KTR2 [YKR061W] or KRE2 [YDR483W] or KTR1 [YOR099W] or KTR3 [YBR205W] or KTR5 [YNL029C] or YUR1 [YJL139C].
- GDP-D-mannose + alpha D mannosyl 3 beta D mannosyl diacetylchitodiphosphodolichol -> GDP + H+ + alpha D Mannosyl 4 beta D mannosyl diacetylchitobiosyldiphosphodolichol in the golgi apparatus. Glycolipid 1 2 alpha D mannosyltransferase  Golgi apparatus (EC 2.4.1.131), encoded by KTR6 [YPL053C] or KTR4 [YBR199W] or KTR2 [YKR061W] or KRE2 [YDR483W] or KTR1 [YOR099W] or KTR3 [YBR205W] or KTR5 [YNL029C] or YUR1 [YJL139C].

Genes: SEC59, PMT5, PMT3, PMT1, PMT2, PMT4, PMT6, DPM1, KTR6, KTR4, KTR2, KRE2, KTR1, KTR3, KTR5, YUR1

Subsystem: Glycoprotein Metabolism